Gut microbiome atlas model msp_0498: Propanoate metabolism
Organism: Ruminococcus sp. CAG:488 (metagenomic species pangenome msp_0498)
13 reactions.
The model file names no subsystems; reactions are grouped by the subsystem or pathway that their identifiers have in BiGG, VMH, KEGG or MetaCyc, so a group may be only a fragment of its pathway.

reaction | equation | compartment | EC | gene rule | PMID
3-Oxopropanoate:NADP+ oxidoreductase (decarboxylating, | NADP + CoA + 3-Oxopropanoate -> NADPH + H+ + Malonyl-CoA | cytosol | 1.2.1.18 | - | -
Propinol adenylate:CoA ligase (AMP-forming) | CoA + Propionyladenylate -> AMP + Propionyl-CoA | cytosol | 6.2.1.1, 6.2.1.17 | - | -
Propanoate:CoA ligase (ADP-forming) | ATP + CoA + Propionate <-> ADP + Phosphate + Propionyl-CoA | cytosol | 6.2.1.13 | - | -
acetyl-CoA:phosphate acetyltransferase | Phosphate + H+ + Propionyl-CoA <-> CoA + Propionyl phosphate | cytosol | 2.3.1.8 | - | -
ATP:acetate phosphotransferase | ADP + Propionyl phosphate -> ATP + H+ + Propionate | cytosol | 2.7.2.1, 2.7.2.15 | - | -
2-Hydroxybutyrate:NAD+ oxidoreductase | NADH + H+ + 2-Oxobutyrate -> NAD + 2-Hydroxybutyrate | cytosol | 1.1.1.27 | - | -
Glycerone-phosphate phospho-lyase | Glycerone-phosphate -> Phosphate + H+ + 2-Oxopropanal | cytosol | 4.2.3.3 | - | -
Propanoate:CoA ligase (AMP-forming) | PPi + Propionyladenylate -> ATP + H+ + Propionate | cytosol | 6.2.1.1, 6.2.1.17 | - | -
Propane-1,2-diol:NAD+ oxidoreductase | NADH + H+ + L-Lactaldehyde -> NAD + 1,2-Propanediol | cytosol | 1.1.1.77 | - | -
Propane-1,3-diol:NAD+ 1-oxidoreductase | NADH + H+ + Propanal -> NAD + Optal | cytosol | 1.1.1.202 | - | -
3-Oxopropanoate:NAD+ oxidoreductase (decarboxylating, | NAD + CoA + 3-Oxo-2-methylpropanoate -> NADH + H+ + L-methylmalonyl-CoA | cytosol | 1.2.1.18 | - | -
(2S,3R)-3-Hydroxybutane-1,2,3-tricarboxylate hydro-lyase | Methylisocitrate <-> H2O + cis-2-Methylaconitate | cytosol | 4.2.1.99 | - | -
Acetyl-CoA:formate C-acetyltransferase | CoA + 2-Oxobutyrate -> Formate + Propionyl-CoA | cytosol | 2.3.1.54 | - | -